Fructose and mannose metabolism in Geobacillus sp. GHH01
Subsystem of Path2Models BMID000000142186, a genome-scale metabolic model of Geobacillus sp. GHH01. It holds 17 reactions and 14 genes.
The model assigns no subsystems; reactions are grouped by the KEGG pathway of their KEGG reaction, so a group may be only a fragment of its pathway. Arrows are two-way because the pipeline did not curate directions.

1. D-fructose-1,6-bisphosphate D-glyceraldehyde-3-phosphate-lyase (glycerone-phosphate-forming) (MNXR2184_i), EC 4.1.2.13
   D-fructofuranose 1,6-bisphosphate(4-) ⇌ D-glyceraldehyde 3-phosphate + glycerone phosphate  (intracellular)
   Genes: GHH_c34820

2. D-glyceraldehyde-3-phosphate aldose-ketose-isomerase (MNXR5115_i), EC 5.3.1.1
   glycerone phosphate ⇌ D-glyceraldehyde 3-phosphate  (intracellular)
   Genes: GHH_c31270

3. D-Fructose 1-phosphate D-glyceraldehyde-3-phosphate-lyase (MNXR2185_i), EC 4.1.2.13
   D-glyceraldehyde + glycerone phosphate ⇌ D-fructofuranose 1-phosphate(2-)  (intracellular)
   Genes: GHH_c34820

4. Protein-N(pai)-phosphohistidine:sugar N(pai)-phosphotransferase (MNXR59461_i), EC 2.7.1.69
   2 H(+) + Protein histidine + D-fructofuranose 1-phosphate(2-) ⇌ beta-D-fructofuranose + Protein N(pi)-phospho-L-histidine  (intracellular)
   Genes: GHH_c18820

5. Protein-N(pai)-phosphohistidine:sugar N(pai)-phosphotransferase (MNXR35750_i), EC 2.7.1.69
   2 H(+) + Protein histidine + D-sorbitol-6-phosphate ⇌ D-mannitol + Protein N(pi)-phospho-L-histidine  (intracellular)
   Genes: GHH_c20170 or GHH_c20190

6. alpha-D-Glucose aldose-ketose-isomerase (MNXR59201_i), EC 5.3.1.5
   alpha-D-glucose ⇌ beta-D-fructofuranose  (intracellular)
   Genes: GHH_c19180

7. ATP:D-fructose 6-phosphotransferase (MNXR35952_i), EC 2.7.1.1, 2.7.1.4
   H(+) + ADP + beta-D-fructofuranose 6-phosphate(2-) ⇌ beta-D-fructofuranose + ATP  (intracellular)
   Genes: GHH_c32830

8. ATP:D-fructose 1-phosphotransferase (MNXR20480_i), EC 2.7.1.3
   H(+) + ADP + D-fructofuranose 1-phosphate(2-) ⇌ beta-D-fructofuranose + ATP  (intracellular)
   Genes: GHH_c18820

9. ATP:D-fructose-1-phosphate 6-phosphotransferase (MNXR2301_i), EC 2.7.1.56
   H(+) + D-fructofuranose 1,6-bisphosphate(4-) + ADP ⇌ ATP + D-fructofuranose 1-phosphate(2-)  (intracellular)
   Genes: GHH_c18830

10. ATP:D-fructose-6-phosphate 1-phosphotransferase (MNXR39694_i), EC 2.7.1.11
   H(+) + D-fructofuranose 1,6-bisphosphate(4-) + ADP ⇌ ATP + beta-D-fructofuranose 6-phosphate(2-)  (intracellular)
   Genes: GHH_c28210 or GHH_c34790

11. D-Fructose-1,6-bisphosphate 1-phosphohydrolase (MNXR39683_i), EC 3.1.3.11
   H2O + D-fructofuranose 1,6-bisphosphate(4-) ⇌ beta-D-fructofuranose 6-phosphate(2-) + phosphate  (intracellular)
   Genes: GHH_c34790 or GHH_c28210

12. D-Mannitol-1-phosphate:NAD+ 5-oxidoreductase (MNXR35749_i), EC 1.1.1.140, 1.1.1.17
   H(+) + NADH(2-) + beta-D-fructofuranose 6-phosphate(2-) ⇌ NAD(+) + D-sorbitol-6-phosphate  (intracellular)
   Genes: GHH_c20160

13. D-mannose-6-phosphate aldose-ketose-isomerase (MNXR35641_i), EC 5.3.1.8
   beta-D-fructofuranose 6-phosphate(2-) ⇌ D-mannopyranose 6-phosphate(2-)  (intracellular)
   Genes: GHH_c35540

14. D-mannose 6-phosphate 1,6-phosphomutase (MNXR4351_i), EC 5.4.2.8
   alpha-D-mannose 1-phosphate(2-) ⇌ D-mannopyranose 6-phosphate(2-)  (intracellular)
   Genes: GHH_c03840

15. diphosphate:D-fructose-6-phosphate 1-phosphotransferase (MNXR39690_i), EC 2.7.1.90
   H(+) + D-fructofuranose 1,6-bisphosphate(4-) + phosphate ⇌ diphosphate(3-) + beta-D-fructofuranose 6-phosphate(2-)  (intracellular)
   Genes: GHH_c28210 or GHH_c34790

16. GTP:alpha-D-mannose-1-phosphate guanylyltransferase (MNXR3412_i), EC 2.7.7.13
   H(+) + GTP + alpha-D-mannose 1-phosphate(2-) ⇌ diphosphate(3-) + GDP-alpha-D-mannose  (intracellular)
   Genes: GHH_c03810

17. GDP:D-mannose-1-phosphate guanylyltransferase (MNXR55693_i), EC 2.7.7.22
   H(+) + GDP-alpha-D-mannose + phosphate ⇌ H(+) + GDP(2-) + alpha-D-mannose 1-phosphate(2-)  (intracellular)
   Genes: GHH_c03810

Genes: GHH_c34820, GHH_c31270, GHH_c28210, GHH_c34790, GHH_c18820, GHH_c19180, GHH_c20170, GHH_c20190, GHH_c32830, GHH_c20160, GHH_c35540, GHH_c03840, GHH_c03810, GHH_c18830